Lactobacillus plantarum strain Nizo2264 (Tjmoutinho/Lactobacillus): Drug metabolism - other enzymes
Organism: Lactiplantibacillus plantarum
3 reactions and 3 genes.
The model file names no subsystems; reactions are grouped by the subsystem or pathway that their identifiers have in BiGG, VMH, KEGG or MetaCyc, so a group may be only a fragment of its pathway.

- ATP + 5-Fluorouridine ⇌ ADP + 5-Fluorouridine monophosphate in the cytosol. ATP:5-fluorouridine 5'-phosphotransferase (EC 2.7.1.48), encoded by 1590_._238_._peg_._1458.
- PRPP + 5-FU ⇌ PPi + 5-Fluorouridine monophosphate in the cytosol. 5-fluorouridine monophosphate:diphosphate phospho-alpha-D-ribosyl-transferase (EC 2.4.2.10), encoded by 1590_._238_._peg_._2186.
- H2O + H+ + 5'-Deoxy-5-fluorocytidine ⇌ NH3 + Doxifluridine in the cytosol. 5'-deoxy-5-fluorocytidine aminohydrolase (EC 3.5.4.5), encoded by 1590_._238_._peg_._1106.

Genes: 1590_._238_._peg_._1458, 1590_._238_._peg_._2186, 1590_._238_._peg_._1106